Tyrosine, Tryptophan, and Phenylalanine Metabolism in Parabacteroides sp. D13
Subsystem of Parabacteroides sp. D13 (cgj-tang/MAMBO_MCMC_run), a genome-scale metabolic model of Parabacteroides sp. D13. It holds 17 reactions and 19 genes.
The model file names no subsystems; reactions are grouped by the subsystem or pathway that their identifiers have in BiGG, VMH, KEGG or MetaCyc, so a group may be only a fragment of its pathway.

1. 3-deoxy-D-arabino-heptulosonate 7-phosphate synthetase (DDPA), EC 4.1.2.15
   D-Erythrose 4-phosphate + H2O + Phosphoenolpyruvate → 2-Dehydro-3-deoxy-D-arabino-heptonate 7-phosphate + phosphate  (cytosol)
   Genes: 0000000.0.peg.2248

2. 3-dehydroquinate synthase (DHQS), EC 4.2.3.4
   2-Dehydro-3-deoxy-D-arabino-heptonate 7-phosphate → 3-Dehydroquinate + phosphate  (cytosol)
   Genes: 0000000.0.peg.3501

3. 3-dehydroquinate dehydratase, irreversible (DHQTi), EC 4.2.1.10
   3-Dehydroquinate → 3-Dehydroshikimate + H2O  (cytosol)
   Genes: 0000000.0.peg.879

4. shikimate dehydrogenase (SHK3Dr), EC 1.1.1.25
   3-Dehydroshikimate + H+ + NADPH ⇌ NADP+ + Shikimate  (cytosol)
   Genes: 0000000.0.peg.3185

5. shikimate kinase (SHKK), EC 2.7.1.71
   ATP + Shikimate → ADP + H+ + Shikimate 5-phosphate  (cytosol)
   Genes: 563193.3.peg.4200

6. 3-phosphoshikimate 1-carboxyvinyltransferase (PSCVT), EC 2.5.1.19
   Phosphoenolpyruvate + Shikimate 5-phosphate ⇌ 5-O-(1-Carboxyvinyl)-3-phosphoshikimate + phosphate  (cytosol)
   Genes: 563193.3.peg.1064

7. chorismate synthase (CHORS), EC 4.2.3.5
   5-O-(1-Carboxyvinyl)-3-phosphoshikimate → chorismate + phosphate  (cytosol)
   Genes: 563193.3.peg.3084

8. anthranilate synthase (ANS), EC 4.1.3.27
   chorismate + L-glutamine → anthranilate + L-glutamate(1-) + H+ + pyruvate  (cytosol)
   Genes: 563193.3.peg.1343 and 563193.3.peg.1344

9. anthranilate phosphoribosyltransferase (ANPRT), EC 2.4.2.18
   anthranilate + 5-Phospho-alpha-D-ribose 1-diphosphate → Diphosphate + N-(5-Phospho-D-ribosyl)anthranilate  (cytosol)
   Genes: 563193.3.peg.1342

10. phenylalanine transaminase (PHETA1), EC 2.6.1.58
   2-Oxoglutarate + L-phenylalanine ⇌ L-glutamate(1-) + keto-phenylpyruvate  (cytosol)
   Genes: 0000000.0.peg.1618 or 0000000.0.peg.2249

11. tyrosine transaminase (TYRTA), EC 2.6.1.5
   2-Oxoglutarate + L-tyrosine ⇌ 3-(4-hydroxyphenyl)pyruvate + L-glutamate(1-)  (cytosol)
   Genes: 0000000.0.peg.1618 or 0000000.0.peg.2249

12. chorismate mutase (CHORM), EC 5.4.99.5
   chorismate → Prephenate  (cytosol)
   Genes: 563193.3.peg.2248

13. prephenate dehydrogenase (PPND), EC 1.3.1.12
   NAD+ + Prephenate → 3-(4-hydroxyphenyl)pyruvate + CO2 + NADH  (cytosol)
   Genes: 563193.3.peg.2247

14. PrephenateNADP+ oxidoreductase(decarboxylating) (PPND2), EC 1.3.1.13
   NADP+ + Prephenate → 3-(4-hydroxyphenyl)pyruvate + CO2 + NADPH  (cytosol)
   Genes: 0000000.0.peg.2247

15. prephenate dehydratase (PPNDH), EC 4.2.1.51
   H+ + Prephenate → CO2 + H2O + keto-phenylpyruvate  (cytosol)
   Genes: 563193.3.peg.2250

16. indole-3-glycerol-phosphate synthase (IGPS), EC 4.1.1.48
   1-(2-Carboxyphenylamino)-1-deoxy-D-ribulose 5-phosphate + H+ → C-(3-Indolyl)-glycerol 3-phosphate + CO2 + H2O  (cytosol)
   Genes: 563193.3.peg.1341

17. tryptophan synthase (indoleglycerol phosphate) (TRPS1), EC 4.2.1.20
   C-(3-Indolyl)-glycerol 3-phosphate + L-serine → Glyceraldehyde 3-phosphate + H2O + L-tryptophan  (cytosol)
   Genes: 563193.3.peg.1339 and 563193.3.peg.1345